# Biosynthesis of amino acids - Paracoccus methylovorus
KEGG pathway pmeh01230
Organism: Paracoccus methylovorus (Prokaryotes > Bacteria > Alphaproteobacteria > Paracoccus)
Projected from a reference pathway through KEGG orthologs, so not all of it need apply to this organism.
Class: Pathway map

Valine/isoleucine biosynthesis, pyruvate => valine / 2-oxobutanoate => isoleucine (module M00019, complete in this genome):
1) Pyruvate => (S)-2-Acetolactate. (S)-2-Acetolactate + CO2 <=> 2 Pyruvate (R00226, EC 2.2.1.6). Catalysed by acetolactate synthase I/II/III large subunit: JWJ88_02310, JWJ88_08060, JWJ88_12765, JWJ88_19430, JWJ88_21235, JWJ88_21585; acetolactate synthase I/III small subunit: ilvN (JWJ88_08065).
2) (S)-2-Acetolactate <=> 3-Hydroxy-3-methyl-2-oxobutanoic acid (R05071, EC 1.1.1.86). Catalysed by ketol-acid reductoisomerase: ilvC (JWJ88_18320).
3) 3-Hydroxy-3-methyl-2-oxobutanoic acid => (R)-2,3-Dihydroxy-3-methylbutanoate. (R)-2,3-Dihydroxy-3-methylbutanoate + NADP+ <=> 3-Hydroxy-3-methyl-2-oxobutanoic acid + NADPH + H+ (R04440, EC 1.1.1.86). Catalysed by ketol-acid reductoisomerase: ilvC.
- Alternative to steps 2-3: (S)-2-Acetolactate => (R)-2,3-Dihydroxy-3-methylbutanoate. (R)-2,3-Dihydroxy-3-methylbutanoate + NADP+ <=> (S)-2-Acetolactate + NADPH + H+ (R04439, EC 1.1.1.86). Catalysed by ketol-acid reductoisomerase: ilvC.
4) (R)-2,3-Dihydroxy-3-methylbutanoate => 3-Methyl-2-oxobutanoic acid. (R)-2,3-Dihydroxy-3-methylbutanoate <=> 3-Methyl-2-oxobutanoic acid + H2O (R04441, EC 4.2.1.9). Catalysed by dihydroxy-acid dehydratase: ilvD (JWJ88_06555), ilvD (JWJ88_20365).
5) 3-Methyl-2-oxobutanoic acid <=> L-Valine. L-Valine + 2-Oxoglutarate <=> 3-Methyl-2-oxobutanoic acid + L-Glutamate (R01214, EC 2.6.1.42). Catalysed by branched-chain amino acid aminotransferase: JWJ88_00930.
6) New starting compound: 2-Oxobutanoate => (S)-2-Aceto-2-hydroxybutanoate. Pyruvate + 2-Oxobutanoate <=> (S)-2-Aceto-2-hydroxybutanoate + CO2 (R08648, EC 2.2.1.6). Catalysed by acetolactate synthase I/II/III large subunit: JWJ88_02310, JWJ88_08060, JWJ88_12765, JWJ88_19430, JWJ88_21235, JWJ88_21585; acetolactate synthase I/III small subunit: ilvN.
7) (S)-2-Aceto-2-hydroxybutanoate <=> (R)-3-Hydroxy-3-methyl-2-oxopentanoate (R05069, EC 1.1.1.86). Catalysed by ketol-acid reductoisomerase: ilvC.
8) (R)-3-Hydroxy-3-methyl-2-oxopentanoate => (R)-2,3-Dihydroxy-3-methylpentanoate. (R)-2,3-Dihydroxy-3-methylpentanoate + NADP+ <=> (R)-3-Hydroxy-3-methyl-2-oxopentanoate + NADPH + H+ (R05068, EC 1.1.1.86). Catalysed by ketol-acid reductoisomerase: ilvC.
9) (R)-2,3-Dihydroxy-3-methylpentanoate => (S)-3-Methyl-2-oxopentanoic acid. (R)-2,3-Dihydroxy-3-methylpentanoate <=> (S)-3-Methyl-2-oxopentanoic acid + H2O (R05070, EC 4.2.1.9). Catalysed by dihydroxy-acid dehydratase: ilvD.
10) (S)-3-Methyl-2-oxopentanoic acid <=> L-Isoleucine. L-Isoleucine + 2-Oxoglutarate <=> (S)-3-Methyl-2-oxopentanoic acid + L-Glutamate (R02199, EC 2.6.1.42). Catalysed by branched-chain amino acid aminotransferase: JWJ88_00930.

Lysine biosynthesis, succinyl-DAP pathway, aspartate => lysine (module M00016, complete in this genome):
1) L-Aspartate => 4-Phospho-L-aspartate. ATP + L-Aspartate <=> ADP + 4-Phospho-L-aspartate (R00480, EC 2.7.2.4). Catalysed by aspartate kinase: JWJ88_07820.
2) 4-Phospho-L-aspartate => L-Aspartate 4-semialdehyde. L-Aspartate 4-semialdehyde + Orthophosphate + NADP+ <=> 4-Phospho-L-aspartate + NADPH + H+ (R02291, EC 1.2.1.11). Catalysed by aspartate-semialdehyde dehydrogenase: JWJ88_00180.
3) L-Aspartate 4-semialdehyde => (2S,4S)-4-Hydroxy-2,3,4,5-tetrahydrodipicolinate. L-Aspartate 4-semialdehyde + Pyruvate <=> (2S,4S)-4-Hydroxy-2,3,4,5-tetrahydrodipicolinate + H2O (R10147, EC 4.3.3.7). Catalysed by 4-hydroxy-tetrahydrodipicolinate synthase: JWJ88_02565, JWJ88_20660.
4) (2S,4S)-4-Hydroxy-2,3,4,5-tetrahydrodipicolinate => 2,3,4,5-Tetrahydrodipicolinate. 2,3,4,5-Tetrahydrodipicolinate + NAD+ + H2O <=> (2S,4S)-4-Hydroxy-2,3,4,5-tetrahydrodipicolinate + NADH + H+ (R04198, EC 1.17.1.8). Catalysed by 4-hydroxy-tetrahydrodipicolinate reductase: JWJ88_00065. Alternatively: 2,3,4,5-Tetrahydrodipicolinate + NADP+ + H2O <=> (2S,4S)-4-Hydroxy-2,3,4,5-tetrahydrodipicolinate + NADPH + H+ (R04199, EC 1.17.1.8). Catalysed by 4-hydroxy-tetrahydrodipicolinate reductase: JWJ88_00065.
5) 2,3,4,5-Tetrahydrodipicolinate => N-Succinyl-2-L-amino-6-oxoheptanedioate. Succinyl-CoA + 2,3,4,5-Tetrahydrodipicolinate + H2O <=> CoA + N-Succinyl-2-L-amino-6-oxoheptanedioate (R04365, EC 2.3.1.117). Catalysed by 2,3,4,5-tetrahydropyridine-2,6-dicarboxylate N-succinyltransferase: dapD (JWJ88_01390).
6) N-Succinyl-2-L-amino-6-oxoheptanedioate => N-Succinyl-LL-2,6-diaminoheptanedioate. N-Succinyl-LL-2,6-diaminoheptanedioate + 2-Oxoglutarate <=> N-Succinyl-2-L-amino-6-oxoheptanedioate + L-Glutamate (R04475, EC 2.6.1.17). Catalysed by acetylornithine/N-succinyldiaminopimelate aminotransferase: JWJ88_06820.
7) N-Succinyl-LL-2,6-diaminoheptanedioate => LL-2,6-Diaminoheptanedioate. N-Succinyl-LL-2,6-diaminoheptanedioate + H2O <=> Succinate + LL-2,6-Diaminoheptanedioate (R02734, EC 3.5.1.18). Catalysed by succinyl-diaminopimelate desuccinylase: JWJ88_03240, dapE (JWJ88_13470).
8) LL-2,6-Diaminoheptanedioate <=> meso-2,6-Diaminoheptanedioate (R02735, EC 5.1.1.7). Catalysed by diaminopimelate epimerase: JWJ88_10010.
9) meso-2,6-Diaminoheptanedioate => L-Lysine. meso-2,6-Diaminoheptanedioate <=> L-Lysine + CO2 (R00451, EC 4.1.1.20). Catalysed by diaminopimelate decarboxylase: JWJ88_05995, lysA (JWJ88_06715).

Methionine biosynthesis, aspartate => homoserine => methionine (module M00017, complete in this genome):
1) L-Aspartate => 4-Phospho-L-aspartate. Reaction R00480 (JWJ88_07820), as in step 1 of module M00016.
2) 4-Phospho-L-aspartate => L-Aspartate 4-semialdehyde. Reaction R02291 (JWJ88_00180), as in step 2 of module M00016.
3) L-Aspartate 4-semialdehyde => L-Homoserine. L-Homoserine + NAD+ <=> L-Aspartate 4-semialdehyde + NADH + H+ (R01773, EC 1.1.1.3). Catalysed by homoserine dehydrogenase: JWJ88_16830. Alternatively: L-Homoserine + NADP+ <=> L-Aspartate 4-semialdehyde + NADPH + H+ (R01775, EC 1.1.1.3). Catalysed by homoserine dehydrogenase: JWJ88_16830.
4) L-Homoserine => O-Succinyl-L-homoserine. Succinyl-CoA + L-Homoserine <=> CoA + O-Succinyl-L-homoserine (R01777, EC 2.3.1.46). Catalysed by homoserine O-succinyltransferase/O-acetyltransferase: JWJ88_13740.
5) O-Succinyl-L-homoserine => L-Cystathionine. O-Succinyl-L-homoserine + L-Cysteine <=> L-Cystathionine + Succinate (R03260, EC 2.5.1.48). Catalysed by cystathionine gamma-synthase: metB (JWJ88_11320).
6) From the product of step 3: L-Homoserine => O-Phospho-L-homoserine. Reaction R01771. No gene is listed for this step.
7) O-Phospho-L-homoserine => L-Cystathionine. Reaction R13363. No gene is listed for this step.
8) L-Cystathionine => L-Homocysteine. L-Cystathionine + H2O <=> L-Homocysteine + Ammonia + Pyruvate (R01286, EC 4.4.1.13). Catalysed by cysteine-S-conjugate beta-lyase: JWJ88_02385.
9) L-Homocysteine => L-Methionine. 5-Methyltetrahydrofolate + L-Homocysteine <=> Tetrahydrofolate + L-Methionine (R00946, EC 2.1.1.13). Catalysed by 5-methyltetrahydrofolate--homocysteine methyltransferase: metH (JWJ88_03750), bmt (JWJ88_04780), JWJ88_12630. Alternatively: 5-Methyltetrahydropteroyltri-L-glutamate + L-Homocysteine <=> Tetrahydropteroyltri-L-glutamate + L-Methionine (R04405, EC 2.1.1.14). Catalysed by 5-methyltetrahydropteroyltriglutamate--homocysteine methyltransferase: metE (JWJ88_12440).

Histidine biosynthesis, PRPP => histidine (module M00026, complete in this genome):
1) 5-Phospho-alpha-D-ribose 1-diphosphate => 1-(5-Phospho-D-ribosyl)-ATP. 1-(5-Phospho-D-ribosyl)-ATP + Diphosphate <=> ATP + 5-Phospho-alpha-D-ribose 1-diphosphate (R01071, EC 2.4.2.17). Catalysed by ATP phosphoribosyltransferase: JWJ88_03810; ATP phosphoribosyltransferase regulatory subunit: JWJ88_03805.
2) 1-(5-Phospho-D-ribosyl)-ATP => Phosphoribosyl-AMP. 1-(5-Phospho-D-ribosyl)-ATP + H2O <=> Phosphoribosyl-AMP + Diphosphate (R04035, EC 3.6.1.31). Catalysed by phosphoribosyl-ATP pyrophosphohydrolase: JWJ88_03985.
3) Phosphoribosyl-AMP => 5-(5-Phospho-D-ribosylaminoformimino)-1-(5-phosphoribosyl)-imidazole-4-carboxamide. Phosphoribosyl-AMP + H2O <=> 5-(5-Phospho-D-ribosylaminoformimino)-1-(5-phosphoribosyl)-imidazole-4-carboxamide (R04037, EC 3.5.4.19). Catalysed by phosphoribosyl-AMP cyclohydrolase: hisI (JWJ88_04930).
4) 5-(5-Phospho-D-ribosylaminoformimino)-1-(5-phosphoribosyl)-imidazole-4-carboxamide <=> N-(5'-Phospho-D-1'-ribulosylformimino)-5-amino-1-(5''-phospho-D-ribosyl)-4-imidazolecarboxamide (R04640, EC 5.3.1.16). Catalysed by phosphoribosylformimino-5-aminoimidazole carboxamide ribotide isomerase: hisA (JWJ88_03995).
5) N-(5'-Phospho-D-1'-ribulosylformimino)-5-amino-1-(5''-phospho-D-ribosyl)-4-imidazolecarboxamide => D-erythro-1-(Imidazol-4-yl)glycerol 3-phosphate. N-(5'-Phospho-D-1'-ribulosylformimino)-5-amino-1-(5''-phospho-D-ribosyl)-4-imidazolecarboxamide + L-Glutamine <=> D-erythro-1-(Imidazol-4-yl)glycerol 3-phosphate + 1-(5'-Phosphoribosyl)-5-amino-4-imidazolecarboxamide + L-Glutamate (R04558, EC 4.3.2.10). Catalysed by imidazole glycerol-phosphate synthase subunit HisF: hisF (JWJ88_03990); imidazole glycerol-phosphate synthase subunit HisH: hisH (JWJ88_04005).
6) D-erythro-1-(Imidazol-4-yl)glycerol 3-phosphate => 3-(Imidazol-4-yl)-2-oxopropyl phosphate. D-erythro-1-(Imidazol-4-yl)glycerol 3-phosphate <=> 3-(Imidazol-4-yl)-2-oxopropyl phosphate + H2O (R03457, EC 4.2.1.19). Catalysed by imidazoleglycerol-phosphate dehydratase: hisB (JWJ88_04010).
7) 3-(Imidazol-4-yl)-2-oxopropyl phosphate => L-Histidinol phosphate. L-Histidinol phosphate + 2-Oxoglutarate <=> 3-(Imidazol-4-yl)-2-oxopropyl phosphate + L-Glutamate (R03243, EC 2.6.1.9). Catalysed by histidinol-phosphate aminotransferase: JWJ88_02405, JWJ88_05310, JWJ88_12370.
8) L-Histidinol phosphate => L-Histidinol. L-Histidinol phosphate + H2O <=> L-Histidinol + Orthophosphate (R03013, EC 3.1.3.15). Catalysed by histidinol-phosphatase: hisN (JWJ88_11615).
9) L-Histidinol => L-Histidinal. L-Histidinol + NAD+ <=> L-Histidinal + NADH + H+ (R03012, EC 1.1.1.23). Catalysed by histidinol dehydrogenase: hisD (JWJ88_03625).
10) L-Histidinal => L-Histidine. L-Histidinal + H2O + NAD+ <=> L-Histidine + NADH + H+ (R01163, EC 1.1.1.23). Catalysed by histidinol dehydrogenase: hisD.

Shikimate pathway, phosphoenolpyruvate + erythrose-4P => chorismate (module M00022, complete in this genome):
1) Phosphoenolpyruvate + D-Erythrose 4-phosphate => 2-Dehydro-3-deoxy-D-arabino-heptonate 7-phosphate. Phosphoenolpyruvate + D-Erythrose 4-phosphate + H2O <=> 2-Dehydro-3-deoxy-D-arabino-heptonate 7-phosphate + Orthophosphate (R01826, EC 2.5.1.54). Catalysed by 3-deoxy-7-phosphoheptulonate synthase: JWJ88_04650.
2) 2-Dehydro-3-deoxy-D-arabino-heptonate 7-phosphate => 3-Dehydroquinate. 2-Dehydro-3-deoxy-D-arabino-heptonate 7-phosphate <=> 3-Dehydroquinate + Orthophosphate (R03083, EC 4.2.3.4). Catalysed by 3-dehydroquinate synthase: JWJ88_06030.
3) 3-Dehydroquinate => 3-Dehydroshikimate. 3-Dehydroquinate <=> 3-Dehydroshikimate + H2O (R03084, EC 4.2.1.10). Catalysed by 3-dehydroquinate dehydratase II: aroQ (JWJ88_10615).
4) 3-Dehydroshikimate => Shikimate. Shikimate + NADP+ <=> 3-Dehydroshikimate + NADPH + H+ (R02413, EC 1.1.1.25). Catalysed by shikimate dehydrogenase: JWJ88_10940.
5) Shikimate => Shikimate 3-phosphate. ATP + Shikimate <=> ADP + Shikimate 3-phosphate (R02412, EC 2.7.1.71). Catalysed by shikimate kinase: JWJ88_06035.
6) Shikimate 3-phosphate => 5-O-(1-Carboxyvinyl)-3-phosphoshikimate. Phosphoenolpyruvate + Shikimate 3-phosphate <=> Orthophosphate + 5-O-(1-Carboxyvinyl)-3-phosphoshikimate (R03460, EC 2.5.1.19). Catalysed by 3-phosphoshikimate 1-carboxyvinyltransferase: aroA (JWJ88_08335).
7) 5-O-(1-Carboxyvinyl)-3-phosphoshikimate => Chorismate. 5-O-(1-Carboxyvinyl)-3-phosphoshikimate <=> Chorismate + Orthophosphate (R01714, EC 4.2.3.5). Catalysed by chorismate synthase: aroC (JWJ88_14050).

Tryptophan biosynthesis, chorismate => tryptophan (module M00023, complete in this genome):
1) Chorismate => Anthranilate. Chorismate + Ammonia <=> Anthranilate + Pyruvate + H2O (R00985, EC 4.1.3.27). Catalysed by anthranilate synthase component I: JWJ88_07875; anthranilate synthase component II: JWJ88_07890. Alternatively: Chorismate + L-Glutamine <=> Anthranilate + Pyruvate + L-Glutamate (R00986, EC 4.1.3.27). Catalysed by anthranilate synthase component I: JWJ88_07875; anthranilate synthase component II: JWJ88_07890.
2) Anthranilate => N-(5-Phospho-D-ribosyl)anthranilate. N-(5-Phospho-D-ribosyl)anthranilate + Diphosphate <=> Anthranilate + 5-Phospho-alpha-D-ribose 1-diphosphate (R01073, EC 2.4.2.18). Catalysed by anthranilate phosphoribosyltransferase: trpD (JWJ88_07895).
3) N-(5-Phospho-D-ribosyl)anthranilate <=> 1-(2-Carboxyphenylamino)-1-deoxy-D-ribulose 5-phosphate (R03509, EC 5.3.1.24). Catalysed by phosphoribosylanthranilate isomerase: JWJ88_18955.
4) 1-(2-Carboxyphenylamino)-1-deoxy-D-ribulose 5-phosphate => Indoleglycerol phosphate. 1-(2-Carboxyphenylamino)-1-deoxy-D-ribulose 5-phosphate <=> Indoleglycerol phosphate + CO2 + H2O (R03508, EC 4.1.1.48). Catalysed by indole-3-glycerol phosphate synthase: trpC (JWJ88_07905).
5) Indoleglycerol phosphate => L-Tryptophan. L-Serine + Indoleglycerol phosphate <=> L-Tryptophan + D-Glyceraldehyde 3-phosphate + H2O (R02722, EC 4.2.1.20). Catalysed by tryptophan synthase alpha chain: JWJ88_19785; tryptophan synthase beta chain: trpB (JWJ88_19380).

Glycolysis, core module involving three-carbon compounds (module M00002, complete in this genome):
1) Glycerone phosphate <=> D-Glyceraldehyde 3-phosphate. D-Glyceraldehyde 3-phosphate <=> Glycerone phosphate (R01015, EC 5.3.1.1). Catalysed by triosephosphate isomerase (TIM): JWJ88_14180.
2) D-Glyceraldehyde 3-phosphate <=> 3-Phospho-D-glyceroyl phosphate. D-Glyceraldehyde 3-phosphate + Orthophosphate + NAD+ <=> 3-Phospho-D-glyceroyl phosphate + NADH + H+ (R01061, EC 1.2.1.12). Catalysed by glyceraldehyde 3-phosphate dehydrogenase (phosphorylating): gap (JWJ88_13905).
3) 3-Phospho-D-glyceroyl phosphate <=> 3-Phospho-D-glycerate. ATP + 3-Phospho-D-glycerate <=> ADP + 3-Phospho-D-glyceroyl phosphate (R01512, EC 2.7.2.3). Catalysed by phosphoglycerate kinase: JWJ88_03835.
4) 3-Phospho-D-glycerate <=> 2-Phospho-D-glycerate. 2-Phospho-D-glycerate <=> 3-Phospho-D-glycerate (R01518, EC 5.4.2.12). Catalysed by 2,3-bisphosphoglycerate-independent phosphoglycerate mutase: JWJ88_01430.
5) 2-Phospho-D-glycerate <=> Phosphoenolpyruvate. 2-Phospho-D-glycerate <=> Phosphoenolpyruvate + H2O (R00658, EC 4.2.1.11). Catalysed by enolase 1/2/3: eno (JWJ88_05035).
6) Phosphoenolpyruvate => Pyruvate. ATP + Pyruvate <=> ADP + Phosphoenolpyruvate (R00200, EC 2.7.1.40). Catalysed by pyruvate kinase: pyk (JWJ88_08580).

Ornithine biosynthesis, glutamate => ornithine (module M00028, complete in this genome):
1) L-Glutamate => N-Acetyl-L-glutamate. Acetyl-CoA + L-Glutamate <=> CoA + N-Acetyl-L-glutamate (R00259, EC 2.3.1.1). Catalysed by glutamate N-acetyltransferase / amino-acid N-acetyltransferase: argJ (JWJ88_00975).
2) N-Acetyl-L-glutamate => N-Acetyl-L-glutamate 5-phosphate. ATP + N-Acetyl-L-glutamate <=> ADP + N-Acetyl-L-glutamate 5-phosphate (R02649, EC 2.7.2.8). Catalysed by acetylglutamate kinase: argB (JWJ88_07685).
3) N-Acetyl-L-glutamate 5-phosphate => N-Acetyl-L-glutamate 5-semialdehyde. N-Acetyl-L-glutamate 5-semialdehyde + Orthophosphate + NADP+ <=> N-Acetyl-L-glutamate 5-phosphate + NADPH + H+ (R03443, EC 1.2.1.38). Catalysed by N-acetyl-gamma-glutamyl-phosphate reductase: JWJ88_17640.
4) N-Acetyl-L-glutamate 5-semialdehyde => N-Acetylornithine. N-Acetylornithine + 2-Oxoglutarate <=> N-Acetyl-L-glutamate 5-semialdehyde + L-Glutamate (R02283, EC 2.6.1.11). Catalysed by acetylornithine/N-succinyldiaminopimelate aminotransferase: JWJ88_06820.
5) N-Acetylornithine => L-Ornithine. N-Acetylornithine + L-Glutamate <=> L-Ornithine + N-Acetyl-L-glutamate (R02282, EC 2.3.1.35). Catalysed by glutamate N-acetyltransferase / amino-acid N-acetyltransferase: argJ.

Pentose phosphate pathway, non-oxidative phase, fructose-6P => ribose-5P (module M00007, complete in this genome):
1) D-Fructose 6-phosphate + D-Glyceraldehyde 3-phosphate <=> D-Erythrose 4-phosphate + D-Xylulose 5-phosphate (R01067, EC 2.2.1.1). Catalysed by transketolase: tkt (JWJ88_06060), tkt (JWJ88_17725).
2) D-Erythrose 4-phosphate + D-Fructose 6-phosphate <=> Sedoheptulose 7-phosphate + D-Glyceraldehyde 3-phosphate. Sedoheptulose 7-phosphate + D-Glyceraldehyde 3-phosphate <=> D-Erythrose 4-phosphate + D-Fructose 6-phosphate (R08575, EC 2.2.1.2). Catalysed by transaldolase: fsa (JWJ88_01465).
3) Sedoheptulose 7-phosphate + D-Glyceraldehyde 3-phosphate <=> D-Ribose 5-phosphate + D-Xylulose 5-phosphate (R01641, EC 2.2.1.1). Catalysed by transketolase: tkt.
4) D-Xylulose 5-phosphate <=> D-Ribulose 5-phosphate. D-Ribulose 5-phosphate <=> D-Xylulose 5-phosphate (R01529, EC 5.1.3.1). Catalysed by ribulose-phosphate 3-epimerase: JWJ88_01095.
5) D-Ribulose 5-phosphate <=> D-Ribose 5-phosphate. D-Ribose 5-phosphate <=> D-Ribulose 5-phosphate (R01056, EC 5.3.1.6). Catalysed by ribose 5-phosphate isomerase A: rpiA (JWJ88_16785).

Serine biosynthesis, glycerate-3P => serine (module M00020, complete in this genome):
1) 3-Phospho-D-glycerate <=> 3-Phosphonooxypyruvate. 3-Phospho-D-glycerate + NAD+ <=> 3-Phosphonooxypyruvate + NADH + H+ (R01513, EC 1.1.1.95). Catalysed by D-3-phosphoglycerate dehydrogenase / 2-oxoglutarate reductase: JWJ88_07250, JWJ88_12780, JWJ88_17515.
2) 3-Phosphonooxypyruvate <=> O-Phospho-L-serine. O-Phospho-L-serine + 2-Oxoglutarate <=> 3-Phosphonooxypyruvate + L-Glutamate (R04173, EC 2.6.1.52). Catalysed by phosphoserine aminotransferase: JWJ88_07255.
3) O-Phospho-L-serine => L-Serine. O-Phospho-L-serine + H2O <=> L-Serine + Orthophosphate (R00582, EC 3.1.3.3). Catalysed by phosphoserine phosphatase: serB (JWJ88_07260).

Citrate cycle, first carbon oxidation, oxaloacetate => 2-oxoglutarate (module M00010, complete in this genome):
1) Oxaloacetate + Acetyl-CoA => Citrate. Citrate + CoA <=> Acetyl-CoA + H2O + Oxaloacetate (R00351, EC 2.3.3.1, 2.3.3.5). Catalysed by citrate synthase: gltA (JWJ88_17030); 2-methylcitrate synthase: prpC (JWJ88_13490).
2) Citrate => Isocitrate. Citrate <=> cis-Aconitate + H2O (R01325, EC 4.2.1.3). Catalysed by aconitate hydratase: acnA (JWJ88_14200), JWJ88_15310. Then: Isocitrate <=> cis-Aconitate + H2O (R01900, EC 4.2.1.3). Catalysed by aconitate hydratase: acnA, JWJ88_15310. Alternatively: Citrate <=> Isocitrate (R01324, EC 4.2.1.3). Catalysed by aconitate hydratase: acnA, JWJ88_15310.
3) Isocitrate => 2-Oxoglutarate. Isocitrate + NADP+ <=> Oxalosuccinate + NADPH + H+ (R01899, EC 1.1.1.42). Catalysed by isocitrate dehydrogenase: JWJ88_20240. Then: Oxalosuccinate <=> 2-Oxoglutarate + CO2 (R00268, EC 1.1.1.42). Catalysed by isocitrate dehydrogenase: JWJ88_20240. Alternatively: Isocitrate + NADP+ <=> 2-Oxoglutarate + CO2 + NADPH + H+ (R00267, EC 1.1.1.42). Catalysed by isocitrate dehydrogenase: JWJ88_20240.

Proline biosynthesis, glutamate => proline (module M00015, complete in this genome):
1) L-Glutamate => L-Glutamyl 5-phosphate. ATP + L-Glutamate <=> ADP + L-Glutamyl 5-phosphate (R00239, EC 2.7.2.11). Catalysed by glutamate 5-kinase: JWJ88_05060.
2) L-Glutamyl 5-phosphate => L-Glutamate 5-semialdehyde. L-Glutamate 5-semialdehyde + Orthophosphate + NADP+ <=> L-Glutamyl 5-phosphate + NADPH + H+ (R03313, EC 1.2.1.41). Catalysed by glutamate-5-semialdehyde dehydrogenase: JWJ88_13615.
3) L-Glutamate 5-semialdehyde => (S)-1-Pyrroline-5-carboxylate. L-Glutamate 5-semialdehyde <=> (S)-1-Pyrroline-5-carboxylate + H2O (R03314). Non-enzymatic.
4) (S)-1-Pyrroline-5-carboxylate => L-Proline. L-Proline + NADP+ <=> (S)-1-Pyrroline-5-carboxylate + NADPH + H+ (R01251, EC 1.5.1.2). Catalysed by pyrroline-5-carboxylate reductase: JWJ88_07515, JWJ88_08200.

Arginine biosynthesis, ornithine => arginine (module M00844, complete in this genome):
1) Carbamoyl phosphate + L-Ornithine => L-Citrulline. Carbamoyl phosphate + L-Ornithine <=> Orthophosphate + L-Citrulline (R01398, EC 2.1.3.3). Catalysed by ornithine carbamoyltransferase: argF (JWJ88_06810).
2) L-Citrulline + L-Aspartate => N-(L-Arginino)succinate. ATP + L-Citrulline + L-Aspartate <=> AMP + Diphosphate + N-(L-Arginino)succinate (R01954, EC 6.3.4.5). Catalysed by argininosuccinate synthase: JWJ88_01670.
3) N-(L-Arginino)succinate => L-Arginine + Fumarate. N-(L-Arginino)succinate <=> Fumarate + L-Arginine (R01086, EC 4.3.2.1). Catalysed by argininosuccinate lyase: argH (JWJ88_06730).

Cysteine biosynthesis, serine => cysteine (module M00021, complete in this genome):
1) L-Serine => O-Acetyl-L-serine. L-Serine + Acetyl-CoA <=> O-Acetyl-L-serine + CoA (R00586, EC 2.3.1.30). Catalysed by serine O-acetyltransferase: JWJ88_05980, cysE (JWJ88_13255).
2) O-Acetyl-L-serine + Hydrogen sulfide => L-Cysteine. O-Acetyl-L-serine + Hydrogen sulfide <=> L-Cysteine + Acetate (R00897, EC 2.5.1.47). Catalysed by cysteine synthase: JWJ88_03080.

Phenylalanine biosynthesis, chorismate => phenylpyruvate => phenylalanine (module M00024, partly present):
1) Chorismate <=> Prephenate (R01715, EC 5.4.99.5). Catalysed by chorismate mutase: JWJ88_03165.
2) Prephenate => Phenylpyruvate. Prephenate <=> Phenylpyruvate + H2O + CO2 (R01373, EC 4.2.1.51). Catalysed by prephenate dehydratase: JWJ88_04370.
3) Phenylpyruvate => L-Phenylalanine. L-Phenylalanine + 2-Oxoglutarate <=> Phenylpyruvate + L-Glutamate (R00694, EC 2.6.1.1, 2.6.1.9). Catalysed by aspartate aminotransferase: JWJ88_03435; aspartate aminotransferase: JWJ88_02290; histidinol-phosphate aminotransferase: JWJ88_02405, JWJ88_05310, JWJ88_12370.

Isoleucine biosynthesis, pyruvate => 2-oxobutanoate (module M00535, partly present):
1) Pyruvate => (R)-2-Methylmalate. Reaction R07399. No gene is listed for this step.
2) (R)-2-Methylmalate => 2-Methylmaleate. (R)-2-Methylmalate <=> 2-Methylmaleate + H2O (R03896, EC 4.2.1.35). Catalysed by 3-isopropylmalate/(R)-2-methylmalate dehydratase large subunit: leuC (JWJ88_01360); 3-isopropylmalate/(R)-2-methylmalate dehydratase small subunit: leuD (JWJ88_01350).
3) 2-Methylmaleate => D-erythro-3-Methylmalate. 2-Methylmaleate + H2O <=> D-erythro-3-Methylmalate (R03898, EC 4.2.1.35). Catalysed by 3-isopropylmalate/(R)-2-methylmalate dehydratase large subunit: leuC; 3-isopropylmalate/(R)-2-methylmalate dehydratase small subunit: leuD.
4) D-erythro-3-Methylmalate => 2-Oxobutanoate. 2-Oxobutanoate + CO2 + NADH + H+ <=> D-erythro-3-Methylmalate + NAD+ (R00994, EC 1.1.1.85). Catalysed by 3-isopropylmalate dehydrogenase: leuB (JWJ88_09785).

Formaldehyde assimilation, ribulose monophosphate pathway (module M00345, partly present):
1) D-Ribulose 5-phosphate + Formaldehyde <=> D-arabino-Hex-3-ulose 6-phosphate. Reaction R05338. No gene is listed for this step.
2) D-arabino-Hex-3-ulose 6-phosphate <=> D-Fructose 6-phosphate. Reaction R05339. No gene is listed for this step.
3) D-Fructose 6-phosphate <=> D-Fructose 1,6-bisphosphate. ATP + D-Fructose 6-phosphate <=> ADP + D-Fructose 1,6-bisphosphate (R00756, EC 2.7.1.11). Catalysed by 6-phosphofructokinase 2: JWJ88_07675.
4) D-Fructose 1,6-bisphosphate <=> D-Glyceraldehyde 3-phosphate. D-Fructose 1,6-bisphosphate <=> Glycerone phosphate + D-Glyceraldehyde 3-phosphate (R01068, EC 4.1.2.13). Catalysed by fructose-bisphosphate aldolase, class II: JWJ88_17730; fructose-bisphosphate aldolase, class I: JWJ88_03825.

Further reactions:
- L-Threonine => 2-Oxobutanoate. L-Threonine <=> 2-Oxobutanoate + Ammonia (R00996, EC 4.3.1.19). Catalysed by threonine dehydratase: ilvA (JWJ88_01665), JWJ88_04580, eutB (JWJ88_20005).
- L-Methionine => S-Adenosyl-L-methionine. Orthophosphate + Diphosphate + S-Adenosyl-L-methionine <=> ATP + L-Methionine + H2O (R00177, EC 2.5.1.6). Catalysed by S-adenosylmethionine synthetase: JWJ88_04055.
- S-Adenosyl-L-homocysteine => S-Ribosyl-L-homocysteine. S-Adenosyl-L-homocysteine + H2O <=> S-Ribosyl-L-homocysteine + Adenine (R00194, EC 3.2.2.9). Catalysed by adenosylhomocysteine nucleosidase: JWJ88_00170.
- L-Arginine => L-Ornithine + Urea. L-Arginine + H2O <=> L-Ornithine + Urea (R00551, EC 3.5.3.1). Catalysed by arginase: rocF (JWJ88_06850).
- O-Phospho-L-homoserine => L-Threonine. O-Phospho-L-homoserine + H2O <=> L-Threonine + Orthophosphate (R01466, EC 4.2.3.1). Catalysed by threonine synthase: JWJ88_14130.
- Prephenate => 3-(4-Hydroxyphenyl)pyruvate. Prephenate + NAD+ <=> 3-(4-Hydroxyphenyl)pyruvate + CO2 + NADH + H+ (R01728, EC 1.3.1.12). Catalysed by cyclohexadieny/prephenate dehydrogenase: JWJ88_05305.
- 3-(4-Hydroxyphenyl)pyruvate => L-Tyrosine. L-Tyrosine + 2-Oxoglutarate <=> 3-(4-Hydroxyphenyl)pyruvate + L-Glutamate (R00734, EC 2.6.1.1, 2.6.1.9). Catalysed by aspartate aminotransferase: JWJ88_03435; aspartate aminotransferase: JWJ88_02290; histidinol-phosphate aminotransferase: JWJ88_02405, JWJ88_05310, JWJ88_12370.
- L-Arogenate => L-Tyrosine. L-Arogenate + NAD+ <=> L-Tyrosine + CO2 + NADH + H+ (R00732, EC 1.3.1.43). Catalysed by cyclohexadieny/prephenate dehydrogenase: JWJ88_05305.
- L-Arogenate => L-Phenylalanine. L-Arogenate <=> L-Phenylalanine + H2O + CO2 (R00691, EC 4.2.1.51). Catalysed by prephenate dehydratase: JWJ88_04370.
- D-Ribose 5-phosphate => 5-Phospho-alpha-D-ribose 1-diphosphate. ATP + D-Ribose 5-phosphate <=> AMP + 5-Phospho-alpha-D-ribose 1-diphosphate (R01049, EC 2.7.6.1). Catalysed by ribose-phosphate pyrophosphokinase: JWJ88_14405.
- Pyruvate => Oxaloacetate. ATP + Pyruvate + HCO3- <=> ADP + Orthophosphate + Oxaloacetate (R00344, EC 6.4.1.1). Catalysed by pyruvate carboxylase: JWJ88_18030.
- 3-Methyl-2-oxobutanoic acid => alpha-Isopropylmalate. alpha-Isopropylmalate + CoA <=> Acetyl-CoA + 3-Methyl-2-oxobutanoic acid + H2O (R01213, EC 2.3.3.13). Catalysed by 2-isopropylmalate synthase: JWJ88_05025, JWJ88_05175.
- alpha-Isopropylmalate => (2R,3S)-3-Isopropylmalate. (2R,3S)-3-Isopropylmalate <=> alpha-Isopropylmalate (R10170, EC 4.2.1.33). Catalysed by 3-isopropylmalate/(R)-2-methylmalate dehydratase large subunit: leuC; 3-isopropylmalate/(R)-2-methylmalate dehydratase small subunit: leuD.
- (2R,3S)-3-Isopropylmalate => 4-Methyl-2-oxopentanoate. (2R,3S)-3-Isopropylmalate + NAD+ <=> 4-Methyl-2-oxopentanoate + CO2 + NADH + H+ (R10052, EC 1.1.1.85). Catalysed by 3-isopropylmalate dehydrogenase: leuB.
- L-Aspartate <=> Oxaloacetate. L-Aspartate + 2-Oxoglutarate <=> Oxaloacetate + L-Glutamate (R00355, EC 2.6.1.1). Catalysed by aspartate aminotransferase: JWJ88_03435; aspartate aminotransferase: JWJ88_02290.
- L-Glutamate => L-Glutamine. ATP + L-Glutamate + Ammonia <=> ADP + Orthophosphate + L-Glutamine (R00253, EC 6.3.1.2). Catalysed by glutamine synthetase: JWJ88_05250, JWJ88_07750, glnA (JWJ88_13925), JWJ88_16960.
- L-Glutamine => L-Glutamate. 2 L-Glutamate + NADP+ <=> L-Glutamine + 2-Oxoglutarate + NADPH + H+ (R00114, EC 1.4.1.13). Catalysed by glutamate synthase (NADPH) large chain: gltB (JWJ88_01615); glutamate synthase (NADPH) small chain: JWJ88_01625.
- L-Threonine <=> Glycine. L-Threonine <=> Glycine + Acetaldehyde (R00751, EC 4.1.2.48). Catalysed by threonine aldolase: JWJ88_16765.
- Glycine <=> L-Serine. 5,10-Methylenetetrahydrofolate + Glycine + H2O <=> Tetrahydrofolate + L-Serine (R00945, EC 2.1.2.1). Catalysed by glycine hydroxymethyltransferase: JWJ88_03350.
- L-Serine => Pyruvate. L-Serine <=> Pyruvate + Ammonia (R00220, EC 4.3.1.17, 4.3.1.19). Catalysed by L-serine dehydratase: JWJ88_17970; threonine dehydratase: ilvA, JWJ88_04580, eutB.
- (S)-1-Pyrroline-5-carboxylate => L-Proline. L-Proline + NAD+ <=> (S)-1-Pyrroline-5-carboxylate + NADH + H+ (R01248, EC 1.5.1.2). Catalysed by pyrroline-5-carboxylate reductase: JWJ88_07515, JWJ88_08200.
- O-Phospho-L-serine => L-Cysteine. O-Phospho-L-serine + Hydrogen sulfide <=> L-Cysteine + Orthophosphate (R07274, EC 2.5.1.47). Catalysed by cysteine synthase: JWJ88_03080.
- L-Histidinol => L-Histidine. L-Histidinol + 2 NAD+ + H2O <=> L-Histidine + 2 NADH + 2 H+ (R01158, EC 1.1.1.23). Catalysed by histidinol dehydrogenase: hisD.
- L-Leucine <=> 4-Methyl-2-oxopentanoate. L-Leucine + 2-Oxoglutarate <=> 4-Methyl-2-oxopentanoate + L-Glutamate (R01090, EC 2.6.1.42). Catalysed by branched-chain amino acid aminotransferase: JWJ88_00930.

Modules complete in this genome:
- Valine/isoleucine biosynthesis, pyruvate => valine / 2-oxobutanoate => isoleucine (M00019)
- Serine biosynthesis, glycerate-3P => serine (M00020)
- Cysteine biosynthesis, serine => cysteine (M00021)
- Shikimate pathway, phosphoenolpyruvate + erythrose-4P => chorismate (M00022)
- Tryptophan biosynthesis, chorismate => tryptophan (M00023)
- Histidine biosynthesis, PRPP => histidine (M00026)
- Ornithine biosynthesis, glutamate => ornithine (M00028)
- Citrate cycle, first carbon oxidation, oxaloacetate => 2-oxoglutarate (M00010)
- Glycolysis, core module involving three-carbon compounds (M00002)
- PRPP biosynthesis, ribose-5P => PRPP (M00005)
- Pentose phosphate pathway, non-oxidative phase, fructose-6P => ribose-5P (M00007)
- Proline biosynthesis, glutamate => proline (M00015)
- Lysine biosynthesis, succinyl-DAP pathway, aspartate => lysine (M00016)
- Methionine biosynthesis, aspartate => homoserine => methionine (M00017)
- Isoleucine biosynthesis, threonine => 2-oxobutanoate => isoleucine (M00570)
- Leucine biosynthesis, 2-oxoisovalerate => 2-oxoisocaproate (M00432)
- Arginine biosynthesis, ornithine => arginine (M00844)
